Draft network from reut: Glycine, Serine and threonine Metabolism
Organism: Ralstonia pseudosolanacearum GMI1000
25 reactions and 34 genes.

- athr -> gly + acal in the cytosol. L-allo-threonine aldolase (EC 4.1.2.5), encoded by RSc0808.
- gly + Acetyl-CoA <-> Coenzyme A + L-2-Amino-3-oxobutanoate in the cytosol. glycine C-acetyltransferase (EC 2.3.1.29), encoded by RSp0961.
- lipop + gly -> sap + CO2 in the cytosol. glycine dehydrogenase (EC 1.4.4.2), encoded by RSc3295.
- thf + sap + H+ -> metthf + dlipop + Ammonium in the cytosol. aminomethyltransfer ase (EC 2.1.2.10), encoded by RSc3293.
- Nicotinamide adenine dinucleotide + dlipop -> lipop + Nicotinamide adenine dinucleotide - reduced + H+ in the cytosol. dihydrolipoamide dehydrogenase (EC 1.8.1.4), encoded by (RSc0014) or (RSc1271) or (RSc1603) or (no_ortholog).
- thf + ser <-> metthf + H2O + gly in the cytosol. glycine hydroxymethyltransferase (EC 2.1.2.1), encoded by RSc0729.
- choline + Flavin adenine dinucleotide oxidized + H+ -> Flavin adenine dinucleotide reduced + bal in the cytosol. choline dehydrogenase (EC 1.1.99.1), encoded by (no_ortholog) or (RSc0771) or (RSc3345) or (no_ortholog) or (RSc0123).
- H2O + bal + Flavin adenine dinucleotide oxidized -> glyb + Flavin adenine dinucleotide reduced in the cytosol. choline dehydrogenase (EC 1.1.99.1), encoded by (no_ortholog) or (RSc0771) or (RSc3345) or (no_ortholog) or (RSc0123).
- glyb + hcys -> met + dimgly in the cytosol. betaine-homocysteine S-methyltransferase (EC 2.1.1.5), encoded by RSc0295.
- asp + ATP C10H12N5O13P3 <-> ADP C10H12N5O10P2 + basp in the cytosol. aspartate kinase (EC 2.7.2.4), encoded by RSc1171.
- Phosphate + Nicotinamide adenine dinucleotide phosphate + L-Aspartate 4-semialdehyde <-> Nicotinamide adenine dinucleotide phosphate - reduced + H+ + basp in the cytosol. aspartatesemialdehyde dehydrogenase (EC 1.2.1.11), encoded by RSc1987.
- hser + Nicotinamide adenine dinucleotide phosphate <-> H+ + L-Aspartate 4-semialdehyde + Nicotinamide adenine dinucleotide phosphate - reduced in the cytosol. homoserine dehydrogenase (NADPH) (EC 1.1.1.3), encoded by RSc1327.
- L-Aspartate 4-semialdehyde + glu -> L-2,4-Diaminobutanoate + akg in the cytosol. diaminobutyrate-2-oxoglutarate transaminase (EC 2.6.1.76), encoded by RSp1424.
- hser + ATP C10H12N5O13P3 -> phser + ADP C10H12N5O10P2 + H+ in the cytosol. homoserine kinase (EC 2.7.1.39), encoded by (no_ortholog) or (no_ortholog) or (RSc2233) or (no_ortholog).
- phser + H2O -> Phosphate + thr in the cytosol. threonine synthase (EC 4.2.3.1), encoded by (RSc1328) or (no_ortholog).
- thr -> Ammonium + obut in the cytosol. threonine dehydratase (EC 4.3.1.19), encoded by (RSp1516) or (RSc0449).
- thr -> acal + gly in the cytosol. threonine aldolase (EC 4.1.2.5), encoded by RSc0808.
- Nicotinamide adenine dinucleotide + thr -> H+ + Nicotinamide adenine dinucleotide - reduced + L-2-Amino-3-oxobutanoate in the cytosol. L-threonine dehydrogenase (EC 1.1.1.103), encoded by RSp0948.
- mtg + H+ + Nicotinamide adenine dinucleotide phosphate - reduced -> acetol + Nicotinamide adenine dinucleotide phosphate in the cytosol. aldose reductase (methylglyoxal) (EC 1.1.1.-), encoded by (no_ortholog) or (no_ortholog) or (no_ortholog) or (no_ortholog) or (no_ortholog) or (RSp0505) or (RSc0932) or (RSp1016) or (RSc1034) or (no_ortholog) or (no_ortholog) or (RSp0033).
- 3pg + Nicotinamide adenine dinucleotide -> 3php + H+ + Nicotinamide adenine dinucleotide - reduced in the cytosol. D-3-phosphoglycerate dehydrogenase (EC 1.1.1.95), encoded by (no_ortholog) or (no_ortholog) or (no_ortholog) or (RSc0262) or (RSc0016) or (no_ortholog) or (no_ortholog).
- glu + 3php -> pser + akg in the cytosol. phosphoserine transaminase (EC 2.6.1.52), encoded by RSc0903.
- H2O + pser -> Phosphate + ser in the cytosol. phosphoserine phosphatase (Lserine) (EC 3.1.3.3), encoded by (RSc2626) or (RSc1640) or (no_ortholog).
- ser -> pyr + Ammonium in the cytosol. L-serine dehydratase (EC 4.3.1.19), encoded by (RSp1516) or (RSc0449).
- ser -> Ammonium + pyr in the cytosol. L-serine deaminase (EC 4.3.1.17), encoded by RSc3296.
- Nicotinamide adenine dinucleotide phosphate - reduced + hpyr + H+ -> Nicotinamide adenine dinucleotide phosphate + (R)-Glycerate in the cytosol. Hydroxypyruvate reductase (NADPH) (EC 1.1.1.81), encoded by (no_ortholog) or (RSp1449).

Genes: RSp1516, RSc0449, RSc0808, RSc0014, RSc1271, RSc1603, no_ortholog, RSp0948, RSp0961, RSc1987, RSc0771, RSc3345, RSc0123, RSp1424, RSc1171, RSc1327, RSc2233, RSc3293, RSc1328, RSp0505, RSc0932, RSp1016, RSc1034, RSp0033, RSc3296, RSc0295, RSc0262, RSc0016, RSp1449, RSc3295, RSc2626, RSc1640, RSc0903, RSc0729